Path2Models BMID000000141481: D-Alanine metabolism
Organism: Gardnerella vaginalis (strain ATCC 14019 / 317)
2 reactions and 5 genes.
The model assigns no subsystems; reactions are grouped by the KEGG pathway of their KEGG reaction, so a group may be only a fragment of its pathway. Arrows are two-way because the pipeline did not curate directions.

- H(+) + D-alanyl-D-alanine + ADP + phosphate <-> 2 D-alanine zwitterion + ATP in the intracellular. D-alanine:D-alanine ligase (ADP-forming) (EC 6.3.2.4), encoded by HMPREF0421_20313 or MetaCyc_GI3V_325_MONOMER.
- D-alanine zwitterion <-> L-alanine zwitterion in the intracellular. alanine racemase (EC 5.1.1.1), encoded by HMPREF0421_20911 or MetaCyc_GI3V_234_MONOMER or MetaCyc_GI3V_947_MONOMER.

Genes: HMPREF0421_20313, MetaCyc_GI3V_325_MONOMER, HMPREF0421_20911, MetaCyc_GI3V_234_MONOMER, MetaCyc_GI3V_947_MONOMER